One subsystem of 239935.2189 (emmamglass/ProbioticsAndWomensHealth), a genome-scale metabolic model of Akkermansia muciniphila: 8 reactions and 4 genes.
The model file names no subsystems; reactions are grouped by the subsystem or pathway that their identifiers have in BiGG, VMH, KEGG or MetaCyc, so a group may be only a fragment of its pathway.
Gene identifiers with a prefix, such as amu:Amuc_1477, appear to be sequence matches in KEGG and can belong to other species.

- 4-(Phosphonooxy)-threonine + NAD <-> 2-Amino-3-oxo-4-phosphonooxybutyrate + NADH + H+ in the cytosol. NAD-dependent threonine 4-phosphate dehydrogenase (EC 1.1.1.262), encoded by amu:Amuc_1477.
- H+ + 2-Amino-3-oxo-4-phosphonooxybutyrate -> CO2 + 3-Amino-2-oxopropyl phosphate in the cytosol. rxn05116, encoded by amu:Amuc_1477.
- 3-Amino-2-oxopropyl phosphate + 1-deoxy-D-xylulose5-phosphate -> Pyridoxine phosphate + 2 H2O + Phosphate + H+ in the cytosol. pyridoxine 5'-phosphate synthase (EC 2.6.99.2), encoded by amu:Amuc_1207.
- O2 + Pyridoxine phosphate -> Pyridoxal phosphate + H2O2 in the cytosol. 1.4.3.5 (Plastidal), encoded by amu:Amuc_1262.
- Pyridoxol + NADP <-> Pyridoxal + NADPH + H+ in the cytosol. PYRIDOXINE-4-DEHYDROGENASE-RXN (EC 1.1.1.65), encoded by bur:Bcep18194_B2855.
- Pyridoxamine phosphate + H2O + O2 -> NH3 + Pyridoxal phosphate + H2O2 in the cytosol. 1.4.3.5 (Plastidal), encoded by amu:Amuc_1262.
- O2 + Pyridoxol -> H2O2 + Pyridoxal in the cytosol. Pyridoxine:oxygen oxidoreductase (deaminating) (EC 1.1.3.12, 1.4.3.5), encoded by amu:Amuc_1262.
- PM + H2O + O2 -> NH3 + H2O2 + Pyridoxal in the cytosol. Pyridoxamine:oxygen oxidoreductase (deaminating) (EC 1.4.3.5), encoded by amu:Amuc_1262.

Genes: amu:Amuc_1207, amu:Amuc_1477, bur:Bcep18194_B2855, amu:Amuc_1262

Subsystem: Vitamin B6 metabolism